AGORA 1.03 Vibrio parahaemolyticus RIMD 2210633: Nucleotide salvage pathway
Organism: Vibrio parahaemolyticus RIMD 2210633
4 reactions and 4 genes.

reaction | equation | compartment | EC | gene rule | PMID
Adenine Phosphoribosyltransferase | Adenine + 5-Phospho-alpha-D-ribose 1-diphosphate => AMP + Diphosphate | cytosol | 2.4.2.7, 2.4.2.8 | g.421.peg.1223 | -
Guanine Phosphoribosyltransferase | Guanine + 5-Phospho-alpha-D-ribose 1-diphosphate => GMP + Diphosphate | cytosol | 2.4.2.22, 2.4.2.7, 2.4.2.8 | g.421.peg.1605 or g.421.peg.4005 | -
Hypoxanthine Phosphoribosyltransferase (Hypoxanthine) | Hypoxanthine + 5-Phospho-alpha-D-ribose 1-diphosphate => IMP + Diphosphate | cytosol | 2.4.2.8 | g.421.peg.1605 | -
uracil phosphoribosyltransferase | 5-Phospho-alpha-D-ribose 1-diphosphate + uracil => Diphosphate + UMP | cytosol | 2.4.2.9 | g.421.peg.1301 and unknown gene | -